One subsystem of KBase model GCF_000196275.1, a genome-scale metabolic model of Deinococcus geothermalis DSM 11300: 9 reactions and 5 genes.
The model file names no subsystems; reactions are grouped by the subsystem or pathway that their identifiers have in BiGG, VMH, KEGG or MetaCyc, so a group may be only a fragment of its pathway.

- D-Ribulose5-phosphate -> Formate + H+ + 3-4-dihydroxy-2-butanone4-phosphate in the cytosol. D-ribulose 5-phosphate formate-lyase (L-3,4-dihydroxybutan-2-one 4-phosphate-forming) (EC 4.1.99.12), encoded by DGEO_RS04130. KEGG R07281.
- 4--1-D-Ribitylamino-5-aminouracil + 3-4-dihydroxy-2-butanone4-phosphate <-> 2 H2O + Phosphate + H+ + 6-7-Dimethyl-8--1-D-ribityllumazine in the cytosol. 5-amino-6-(D-ribitylamino)uracil butanedionetransferase (EC 2.5.1.78), encoded by DGEO_RS04135. KEGG R04457.
- H+ + 2 6-7-Dimethyl-8--1-D-ribityllumazine -> Riboflavin + 4--1-D-Ribitylamino-5-aminouracil in the cytosol. 6,7-Dimethyl-8-(1-D-ribityl)lumazine:6,7-dimethyl-8-(1-D-ribityl)lumazine 2,3-butanediyltransferase (EC 2.5.1.9), encoded by DGEO_RS04125. KEGG R00066.
- ATP + Riboflavin <-> ADP + FMN + H+ in the cytosol. ATP:riboflavin 5'-phosphotransferase (EC 2.7.1.26), encoded by DGEO_RS11805. KEGG R00549.
- ATP + FMN -> PPi + FAD in the cytosol. ATP:FMN adenylyltransferase (EC 2.7.7.2), encoded by DGEO_RS11805. KEGG R00161.
- 3 H2O + GTP -> PPi + Formate + 3 H+ + 2,5-Diamino-6-(5'-phosphoribosylamino)-4-pyrimidineone in the cytosol. GTP 7,8-8,9-dihydrolase (diphosphate-forming) (EC 3.5.4.25), encoded by DGEO_RS04130. KEGG R00425.
- H2O + H+ + 2,5-Diamino-6-(5'-phosphoribosylamino)-4-pyrimidineone -> NH3 + 5-Amino-6--5-phosphoribosylaminouracil in the cytosol. 2,5-Diamino-6-hydroxy-4-(5-phosphoribosylamino)-pyrimidine 2-aminohydrolase (EC 3.5.4.26), encoded by DGEO_RS04120. KEGG R03459.
- NADP + 5-Amino-6--5-phosphoribitylaminouracil <-> NADPH + H+ + 5-Amino-6--5-phosphoribosylaminouracil in the cytosol. 5-amino-6-(5-phosphoribitylamino)uracil:NADP+ 1'-oxidoreductase (EC 1.1.1.193), encoded by DGEO_RS04120. KEGG R03458.
- H2O + 5-Amino-6--5-phosphoribitylaminouracil -> Phosphate + 4--1-D-Ribitylamino-5-aminouracil in the cytosol. pyrimidine phosphatase (EC 3.1.3.-, 3.1.3.104), no gene assigned. KEGG R07280.

Genes: DGEO_RS04130, DGEO_RS11805, DGEO_RS04135, DGEO_RS04125, DGEO_RS04120

Subsystem: Riboflavin metabolism